One subsystem of Ligilactobacillus_salivarius_MAG_01_testmultiplegenomes (TheMEMOLab/SalmonMicrobialGenomeAtlas_SMGA), a genome-scale metabolic model of Ligilactobacillus salivarius: 67 reactions and 9 genes.

1. 10-methyl-3-hydroxy-dodecanoyl-ACP hydro-lyase
   10-methyl-3-hydroxy-dodecanoyl-ACP -> 10-methyl-trans-dodec-2-enoyl-ACP + H2O  (cytosol)
   Genes: Ligilactobacillus_salivarius_MAG_01__testmultiplegenomes.RAST.CDS.731 or Ligilactobacillus_salivarius_MAG_01__testmultiplegenomes.RAST.CDS.739

2. 10-methyl-trans-dodec-2-enoyl-ACPNAD+ oxidoreductase (A-specific)
   10-methyl-trans-dodec-2-enoyl-ACP + H+ + NADH -> 10-methyl-dodecanoyl-ACP + NAD+  (cytosol)
   Genes: Ligilactobacillus_salivarius_MAG_01__testmultiplegenomes.RAST.CDS.743

3. 11-methyl-3-hydroxy-dodecanoyl-ACP hydro-lyase
   11-methyl-3-hydroxy-dodecanoyl-ACP -> 11-methyl-trans-dodec-2-enoyl-ACP + H2O  (cytosol)
   Genes: Ligilactobacillus_salivarius_MAG_01__testmultiplegenomes.RAST.CDS.739 or Ligilactobacillus_salivarius_MAG_01__testmultiplegenomes.RAST.CDS.731

4. 11-methyl-trans-dodec-2-enoyl-ACPNAD+ oxidoreductase (A-specific)
   11-methyl-trans-dodec-2-enoyl-ACP + H+ + NADH -> 11-methyl-dodecanoyl-ACP + NAD+  (cytosol)
   Genes: Ligilactobacillus_salivarius_MAG_01__testmultiplegenomes.RAST.CDS.743

5. 3-hydroxyacyl-[acyl-carrier-protein] dehydratase (n-C12:1), EC 4.2.1.61
   (R)-3-hydroxy-cis-dodec-5-enoyl-[acyl-carrier protein] -> H2O + trans-3-cis-5-dodecenoyl-[acyl-carrier protein]  (cytosol)
   Genes: Ligilactobacillus_salivarius_MAG_01__testmultiplegenomes.RAST.CDS.739 or Ligilactobacillus_salivarius_MAG_01__testmultiplegenomes.RAST.CDS.731

6. 3-hydroxyacyl-[acyl-carrier-protein] dehydratase (n-C14:1), EC 4.2.1.61
   (R)-3-hydroxy-cis-myristol-7-eoyl-[acyl-carrier protein] -> H2O + trans-3-cis-7-myristoleoyl-[acyl-carrier protein]  (cytosol)
   Genes: Ligilactobacillus_salivarius_MAG_01__testmultiplegenomes.RAST.CDS.731 or Ligilactobacillus_salivarius_MAG_01__testmultiplegenomes.RAST.CDS.739

7. 14-methyl-3-hydroxy-hexa-decanoyl-ACP hydro-lyase
   14-methyl-3-hydroxy-hexa-decanoyl-ACP -> 14-methyl-trans-hexa-dec-2-enoyl-ACP + H2O  (cytosol)
   Genes: Ligilactobacillus_salivarius_MAG_01__testmultiplegenomes.RAST.CDS.731 or Ligilactobacillus_salivarius_MAG_01__testmultiplegenomes.RAST.CDS.739

8. 14-methyl-trans-hexa-dec-2-enoyl-ACPNAD+ oxidoreductase (A-specific)
   14-methyl-trans-hexa-dec-2-enoyl-ACP + H+ + NADH -> 14-methyl-hexa-decanoyl-ACP + NAD+  (cytosol)
   Genes: Ligilactobacillus_salivarius_MAG_01__testmultiplegenomes.RAST.CDS.743

9. 15-methyl-3-hydroxy-hexa-decanoyl-ACP hydro-lyase
   15-methyl-3-hydroxy-hexa-decanoyl-ACP -> 15-methyl-trans-hexa-dec-2-enoyl-ACP + H2O  (cytosol)
   Genes: Ligilactobacillus_salivarius_MAG_01__testmultiplegenomes.RAST.CDS.739 or Ligilactobacillus_salivarius_MAG_01__testmultiplegenomes.RAST.CDS.731

10. 15-methyl-trans-hexa-dec-2-enoyl-ACPNAD+ oxidoreductase (A-specific)
   15-methyl-trans-hexa-dec-2-enoyl-ACP + H+ + NADH -> 15-methyl-hexa-decanoyl-ACP + NAD+  (cytosol)
   Genes: Ligilactobacillus_salivarius_MAG_01__testmultiplegenomes.RAST.CDS.743

11. 4-methyl-3-hydroxy-hexanoyl-ACP hydro-lyase
   4-methyl-3-hydroxy-hexanoyl-ACP -> 4-methyl-trans-hex-2-enoyl-ACP + H2O  (cytosol)
   Genes: Ligilactobacillus_salivarius_MAG_01__testmultiplegenomes.RAST.CDS.739 or Ligilactobacillus_salivarius_MAG_01__testmultiplegenomes.RAST.CDS.731

12. 4-methyl-trans-hex-2-enoyl-ACPNAD+ oxidoreductase (A-specific)
   4-methyl-trans-hex-2-enoyl-ACP + H+ + NADH -> 4-methyl-hexanoyl-ACP + NAD+  (cytosol)
   Genes: Ligilactobacillus_salivarius_MAG_01__testmultiplegenomes.RAST.CDS.743

13. 5-methyl-3-hydroxy-hexanoyl-ACP hydro-lyase
   5-methyl-3-hydroxy-hexanoyl-ACP -> 5-methyl-trans-hex-2-enoyl-ACP + H2O  (cytosol)
   Genes: Ligilactobacillus_salivarius_MAG_01__testmultiplegenomes.RAST.CDS.739 or Ligilactobacillus_salivarius_MAG_01__testmultiplegenomes.RAST.CDS.731

14. 5-methyl-trans-hex-2-enoyl-ACPNAD+ oxidoreductase (A-specific)
   5-methyl-trans-hex-2-enoyl-ACP + H+ + NADH -> 5-methyl-hexanoyl-ACP + NAD+  (cytosol)
   Genes: Ligilactobacillus_salivarius_MAG_01__testmultiplegenomes.RAST.CDS.743

15. 7-methyl-3-hydroxy-octanoyl-ACP hydro-lyase
   7-methyl-3-hydroxy-octanoyl-ACP -> 7-methyl-trans-oct-2-enoyl-ACP + H2O  (cytosol)
   Genes: Ligilactobacillus_salivarius_MAG_01__testmultiplegenomes.RAST.CDS.739 or Ligilactobacillus_salivarius_MAG_01__testmultiplegenomes.RAST.CDS.731

16. 7-methyl-trans-oct-2-enoyl-ACPNAD+ oxidoreductase (A-specific)
   7-methyl-trans-oct-2-enoyl-ACP + H+ + NADH -> 7-methyl-octanoyl-ACP + NAD+  (cytosol)
   Genes: Ligilactobacillus_salivarius_MAG_01__testmultiplegenomes.RAST.CDS.743

17. 10-methyl-trans-undec-2-enoyl-ACPNAD+ oxidoreductase (A-specific)
   10-methyl-trans-undec-2-enoyl-ACP + H+ + NADH -> 10-methyl-undecanoyl-ACP + NAD+  (cytosol)
   Genes: Ligilactobacillus_salivarius_MAG_01__testmultiplegenomes.RAST.CDS.743

18. 12-methyl-trans-tridec-2-enoyl-ACPNAD+ oxidoreductase (A-specific)
   12-methyl-trans-tridec-2-enoyl-ACP + H+ + NADH -> 12-methyl-tridecanoyl-ACP + NAD+  (cytosol)
   Genes: Ligilactobacillus_salivarius_MAG_01__testmultiplegenomes.RAST.CDS.743

19. 12-methyl-trans-tetra-dec-2-enoyl-ACPNAD+ oxidoreductase (A-specific)
   12-methyl-trans-tetra-dec-2-enoyl-ACP + H+ + NADH -> 12-methyl-tetra-decanoyl-ACP + NAD+  (cytosol)
   Genes: Ligilactobacillus_salivarius_MAG_01__testmultiplegenomes.RAST.CDS.743

20. 13-methyl-trans-tetra-dec-2-enoyl-ACPNAD+ oxidoreductase (A-specific)
   13-methyl-trans-tetra-dec-2-enoyl-ACP + H+ + NADH -> 13-methyl-tetra-decanoyl-ACP + NAD+  (cytosol)
   Genes: Ligilactobacillus_salivarius_MAG_01__testmultiplegenomes.RAST.CDS.743

21. 14-methyl-trans-pentadec-2-enoyl-ACPNAD+ oxidoreductase (A-specific)
   14-methyl-trans-pentadec-2-enoyl-ACP + H+ + NADH -> 14-methyl-pentadecanoyl-ACP + NAD+  (cytosol)
   Genes: Ligilactobacillus_salivarius_MAG_01__testmultiplegenomes.RAST.CDS.743

22. 4-methyl-trans-pent-2-enoyl-ACPNAD+ oxidoreductase (A-specific)
   4-methyl-trans-pent-2-enoyl-ACP + H+ + NADH -> 4-methyl-pentanoyl-ACP + NAD+  (cytosol)
   Genes: Ligilactobacillus_salivarius_MAG_01__testmultiplegenomes.RAST.CDS.743

23. 6-methyl-trans-hept-2-enoyl-ACPNAD+ oxidoreductase (A-specific)
   6-methyl-trans-hept-2-enoyl-ACP + H+ + NADH -> 6-methyl-heptanoyl-ACP + NAD+  (cytosol)
   Genes: Ligilactobacillus_salivarius_MAG_01__testmultiplegenomes.RAST.CDS.743

24. 6-methyl-trans-oct-2-enoyl-ACPNAD+ oxidoreductase (A-specific)
   6-methyl-trans-oct-2-enoyl-ACP + H+ + NADH -> 6-methyl-octanoyl-ACP + NAD+  (cytosol)
   Genes: Ligilactobacillus_salivarius_MAG_01__testmultiplegenomes.RAST.CDS.743

25. 8-methyl-trans-dec-2-enoyl-ACPNAD+ oxidoreductase (A-specific)
   8-methyl-trans-dec-2-enoyl-ACP + H+ + NADH -> 8-methyl-decanoyl-ACP + NAD+  (cytosol)
   Genes: Ligilactobacillus_salivarius_MAG_01__testmultiplegenomes.RAST.CDS.743

26. 8-methyl-trans-non-2-enoyl-ACPNAD+ oxidoreductase (A-specific)
   8-methyl-trans-non-2-enoyl-ACP + H+ + NADH -> 8-methyl-nonanoyl-ACP + NAD+  (cytosol)
   Genes: Ligilactobacillus_salivarius_MAG_01__testmultiplegenomes.RAST.CDS.743

27. 9-methyl-trans-dec-2-enoyl-ACPNAD+ oxidoreductase (A-specific)
   9-methyl-trans-dec-2-enoyl-ACP + H+ + NADH -> 9-methyl-decanoyl-ACP + NAD+  (cytosol)
   Genes: Ligilactobacillus_salivarius_MAG_01__testmultiplegenomes.RAST.CDS.743

28. 3-hydroxyacyl-CoA dehydrogenase (acetoacetyl-CoA), EC 1.1.1.35
   Acetoacetyl-CoA + H+ + NADH <-> (S)-3-hydroxybutanoyl-CoA(4-) + NAD+  (cytosol)
   Genes: Ligilactobacillus_salivarius_MAG_01__testmultiplegenomes.RAST.CDS.1830

29. 3-hydroxyacyl-CoA dehydrogenase (3-oxohexanoyl-CoA), EC 1.1.1.211, 1.1.1.35
   3-Oxohexanoyl-CoA + H+ + NADH <-> (S)-3-Hydroxyhexanoyl-CoA + NAD+  (cytosol)
   Genes: Ligilactobacillus_salivarius_MAG_01__testmultiplegenomes.RAST.CDS.1830

30. 3-hydroxyacyl-CoA dehydrogenase (2-Methylacetoacetyl-CoA), EC 1.1.1.178, 1.1.1.35
   (2S,3S)-3-hydroxy-2-methylbutanoyl-CoA(4-) + NAD+ <-> 2-methylacetoacetyl-CoA(4-) + H+ + NADH  (cytosol)
   Genes: Ligilactobacillus_salivarius_MAG_01__testmultiplegenomes.RAST.CDS.1830

31. 3-hydroxyadipyl-CoA dehydrogenase (NADH), EC 1.1.1.157, 1.1.1.35
   (3S)-3-Hydroxyadipyl-CoA + NAD+ -> H+ + NADH + 3-Oxoadipyl-CoA  (cytosol)
   Genes: Ligilactobacillus_salivarius_MAG_01__testmultiplegenomes.RAST.CDS.1830

32. beta-ketoacyl-ACP synthase, EC 2.3.1.-, 2.3.1.179, 2.3.1.180
   Acetyl-ACP + H+ + Malonyl-[acyl-carrier protein] -> acyl carrier protein + Acetoacetyl-ACP + CO2  (cytosol)
   Genes: Ligilactobacillus_salivarius_MAG_01__testmultiplegenomes.RAST.CDS.737

33. acyl-[acyl-carrier-protein] synthetase  (n-C14:1), EC 6.2.1.20
   acyl carrier protein + ATP + tetradecenoate (n-C14:1) -> AMP + Diphosphate + cis-tetradec-7-enoyl-[acyl-carrier protein] (n-C14:1)  (cytosol)
   Genes: Ligilactobacillus_salivarius_MAG_01__testmultiplegenomes.RAST.CDS.1492 or Ligilactobacillus_salivarius_MAG_01__testmultiplegenomes.RAST.CDS.734

34. acyl-[acyl-carrier-protein] synthetase  (n-C16:1)
   acyl carrier protein + ATP + Hexadecenoate (n-C16:1) -> AMP + cis-hexadec-9-enoyl-[acyl-carrier protein] (n-C16:1) + Diphosphate  (cytosol)
   Genes: Ligilactobacillus_salivarius_MAG_01__testmultiplegenomes.RAST.CDS.1492 or Ligilactobacillus_salivarius_MAG_01__testmultiplegenomes.RAST.CDS.734

35. acyl-[acyl-carrier-protein] synthetase  (n-C12:0), EC 6.2.1.
   acyl carrier protein + ATP + laurate -> AMP + Dodecanoyl-ACP (n-C12:0ACP) + Diphosphate  (cytosol)
   Genes: Ligilactobacillus_salivarius_MAG_01__testmultiplegenomes.RAST.CDS.734 or Ligilactobacillus_salivarius_MAG_01__testmultiplegenomes.RAST.CDS.1492

36. 3-oxoacyl-[acyl-carrier-protein] synthase (n-C14:0), EC 2.3.1.86
   Dodecanoyl-ACP (n-C12:0ACP) + H+ + Malonyl-[acyl-carrier protein] -> 3-Oxotetradecanoyl-[acyl-carrier protein] + acyl carrier protein + CO2  (cytosol)
   Genes: Ligilactobacillus_salivarius_MAG_01__testmultiplegenomes.RAST.CDS.737

37. 3-oxoacyl-[acyl-carrier-protein] reductase (n-C14:0), EC 1.1.1.100, 2.3.1.-, 2.3.1.85
   3-Oxotetradecanoyl-[acyl-carrier protein] + H+ + NADPH <-> (R)-3-Hydroxytetradecanoyl-[acyl-carrier protein] + NADP+  (cytosol)
   Genes: Ligilactobacillus_salivarius_MAG_01__testmultiplegenomes.RAST.CDS.736

38. 3-hydroxyacyl-[acyl-carrier-protein] dehydratase (n-C14:0), EC 2.3.1.-, 2.3.1.85, 2.3.1.86
   (R)-3-Hydroxytetradecanoyl-[acyl-carrier protein] -> H2O + trans-Tetradec-2-enoyl-[acyl-carrier protein]  (cytosol)

39. enoyl-[acyl-carrier-protein] reductase (NADH) (n-C14:0), EC 2.3.1.-
   H+ + NADH + trans-Tetradec-2-enoyl-[acyl-carrier protein] -> Myristoyl-ACP (n-C14:0ACP) + NAD+  (cytosol)
   Genes: Ligilactobacillus_salivarius_MAG_01__testmultiplegenomes.RAST.CDS.743 or Ligilactobacillus_salivarius_MAG_01__testmultiplegenomes.RAST.CDS.1091

40. 3-oxoacyl-[acyl-carrier-protein] synthase (n-C16:0), EC 2.3.1.86
   H+ + Malonyl-[acyl-carrier protein] + Myristoyl-ACP (n-C14:0ACP) -> 3-Oxohexadecanoyl-[acyl-carrier protein] + acyl carrier protein + CO2  (cytosol)
   Genes: Ligilactobacillus_salivarius_MAG_01__testmultiplegenomes.RAST.CDS.737

41. 3-oxoacyl-[acyl-carrier-protein] reductase (n-C16:0), EC 1.1.1.100, 2.3.1.-, 2.3.1.85
   3-Oxohexadecanoyl-[acyl-carrier protein] + H+ + NADPH <-> R-3-hydroxypalmitoyl-[acyl-carrier protein] + NADP+  (cytosol)
   Genes: Ligilactobacillus_salivarius_MAG_01__testmultiplegenomes.RAST.CDS.736

42. 3-hydroxyacyl-[acyl-carrier-protein] dehydratase (n-C16:0), EC 2.3.1.-, 2.3.1.85, 2.3.1.86
   R-3-hydroxypalmitoyl-[acyl-carrier protein] -> H2O + trans-Hexadec-2-enoyl-[acyl-carrier protein]  (cytosol)
   Genes: Ligilactobacillus_salivarius_MAG_01__testmultiplegenomes.RAST.CDS.731 or Ligilactobacillus_salivarius_MAG_01__testmultiplegenomes.RAST.CDS.739

43. enoyl-[acyl-carrier-protein] reductase (NADH) (n-C16:0), EC 1.3.1.9
   H+ + NADH + trans-Hexadec-2-enoyl-[acyl-carrier protein] -> NAD+ + Palmitoyl-ACP (n-C16:0ACP)  (cytosol)
   Genes: Ligilactobacillus_salivarius_MAG_01__testmultiplegenomes.RAST.CDS.743 or Ligilactobacillus_salivarius_MAG_01__testmultiplegenomes.RAST.CDS.1091

44. 3-oxoacyl-[acyl-carrier-protein] synthase (n-C18:0), EC 2.3.1.41
   H+ + Malonyl-[acyl-carrier protein] + Palmitoyl-ACP (n-C16:0ACP) -> 3-Oxooctadecanoyl-[acyl-carrier protein] + acyl carrier protein + CO2  (cytosol)
   Genes: Ligilactobacillus_salivarius_MAG_01__testmultiplegenomes.RAST.CDS.737

45. 3-oxoacyl-[acyl-carrier-protein] reductase (n-C18:0), EC 1.1.1.100
   3-Oxooctadecanoyl-[acyl-carrier protein] + H+ + NADPH <-> (R)-3-Hydroxyoctadecanoyl-[acyl-carrier protein] + NADP+  (cytosol)
   Genes: Ligilactobacillus_salivarius_MAG_01__testmultiplegenomes.RAST.CDS.736

46. 3-hydroxyacyl-[acyl-carrier-protein] dehydratase (n-C18:0), EC 2.3.1.-, 4.2.1.-, 4.2.1.61
   (R)-3-Hydroxyoctadecanoyl-[acyl-carrier protein] -> H2O + trans-octadec-2-enoyl-[acyl-carrier protein]  (cytosol)
   Genes: Ligilactobacillus_salivarius_MAG_01__testmultiplegenomes.RAST.CDS.739 or Ligilactobacillus_salivarius_MAG_01__testmultiplegenomes.RAST.CDS.731

47. enoyl-[acyl-carrier-protein] reductase (NADH) (n-C18:0), EC 1.3.1.9
   H+ + NADH + trans-octadec-2-enoyl-[acyl-carrier protein] -> NAD+ + Octadecanoyl-ACP (n-C18:0ACP)  (cytosol)
   Genes: Ligilactobacillus_salivarius_MAG_01__testmultiplegenomes.RAST.CDS.1091 or Ligilactobacillus_salivarius_MAG_01__testmultiplegenomes.RAST.CDS.743

48. acyl-[acyl-carrier-protein] synthetase  (n-C10:0), EC 6.2.1.20
   acyl carrier protein + ATP + Decanoate (n-C10:0) -> AMP + Decanoyl-ACP (n-C10:0ACP) + Diphosphate  (cytosol)
   Genes: Ligilactobacillus_salivarius_MAG_01__testmultiplegenomes.RAST.CDS.1492 or Ligilactobacillus_salivarius_MAG_01__testmultiplegenomes.RAST.CDS.734

49. 3-oxoacyl-[acyl-carrier-protein] synthase (n-C12:0), EC 2.3.1.86
   Decanoyl-ACP (n-C10:0ACP) + H+ + Malonyl-[acyl-carrier protein] -> 3-Oxododecanoyl-[acyl-carrier protein] + acyl carrier protein + CO2  (cytosol)
   Genes: Ligilactobacillus_salivarius_MAG_01__testmultiplegenomes.RAST.CDS.737

50. 3-oxoacyl-[acyl-carrier-protein] reductase (n-C12:0), EC 1.1.1.100, 2.3.1.-, 2.3.1.85
   3-Oxododecanoyl-[acyl-carrier protein] + H+ + NADPH <-> (R)-3-Hydroxydodecanoyl-[acyl-carrier protein] + NADP+  (cytosol)
   Genes: Ligilactobacillus_salivarius_MAG_01__testmultiplegenomes.RAST.CDS.736

51. 3-hydroxyacyl-[acyl-carrier-protein] dehydratase (n-C12:0), EC 2.3.1.-, 2.3.1.85, 2.3.1.86
   (R)-3-Hydroxydodecanoyl-[acyl-carrier protein] -> H2O + trans-Dodec-2-enoyl-[acyl-carrier protein]  (cytosol)
   Genes: Ligilactobacillus_salivarius_MAG_01__testmultiplegenomes.RAST.CDS.739 or Ligilactobacillus_salivarius_MAG_01__testmultiplegenomes.RAST.CDS.731

52. enoyl-[acyl-carrier-protein] reductase (NADH) (n-C12:0), EC 2.3.1.-
   H+ + NADH + trans-Dodec-2-enoyl-[acyl-carrier protein] -> Dodecanoyl-ACP (n-C12:0ACP) + NAD+  (cytosol)
   Genes: Ligilactobacillus_salivarius_MAG_01__testmultiplegenomes.RAST.CDS.743 or Ligilactobacillus_salivarius_MAG_01__testmultiplegenomes.RAST.CDS.1091

53. 3-oxoacyl-[acyl-carrier-protein] reductase (n-C4:0), EC 1.1.1.100
   Acetoacetyl-ACP + H+ + NADPH <-> (3R)-3-Hydroxyacyl-[acyl-carrier protein] + NADP+  (cytosol)
   Genes: Ligilactobacillus_salivarius_MAG_01__testmultiplegenomes.RAST.CDS.736

54. 3-hydroxyacyl-[acyl-carrier-protein] dehydratase (n-C4:0), EC 4.2.1.58
   (3R)-3-Hydroxyacyl-[acyl-carrier protein] -> But-2-enoyl-[acyl-carrier protein] + H2O  (cytosol)
   Genes: Ligilactobacillus_salivarius_MAG_01__testmultiplegenomes.RAST.CDS.731 or Ligilactobacillus_salivarius_MAG_01__testmultiplegenomes.RAST.CDS.739

55. enoyl-[acyl-carrier-protein] reductase (NADH) (n-C4:0), EC 2.3.1.-
   But-2-enoyl-[acyl-carrier protein] + H+ + NADH -> Butyryl-ACP (n-C4:0ACP) + NAD+  (cytosol)
   Genes: Ligilactobacillus_salivarius_MAG_01__testmultiplegenomes.RAST.CDS.743 or Ligilactobacillus_salivarius_MAG_01__testmultiplegenomes.RAST.CDS.1091

56. 3-oxoacyl-[acyl-carrier-protein] synthase (n-C6:0), EC 2.3.1.86
   Butyryl-ACP (n-C4:0ACP) + H+ + Malonyl-[acyl-carrier protein] -> 3-Oxohexanoyl-[acyl-carrier protein] + acyl carrier protein + CO2  (cytosol)
   Genes: Ligilactobacillus_salivarius_MAG_01__testmultiplegenomes.RAST.CDS.737

57. 3-oxoacyl-[acyl-carrier-protein] reductase (n-C6:0), EC 1.1.1.100, 2.3.1.-, 2.3.1.85
   3-Oxohexanoyl-[acyl-carrier protein] + H+ + NADPH <-> (R)-3-Hydroxyhexanoyl-[acyl-carrier protein] + NADP+  (cytosol)
   Genes: Ligilactobacillus_salivarius_MAG_01__testmultiplegenomes.RAST.CDS.736

58. 3-hydroxyacyl-[acyl-carrier-protein] dehydratase (n-C6:0), EC 2.3.1.-, 2.3.1.85, 2.3.1.86
   (R)-3-Hydroxyhexanoyl-[acyl-carrier protein] -> H2O + trans-Hex-2-enoyl-[acyl-carrier protein]  (cytosol)
   Genes: Ligilactobacillus_salivarius_MAG_01__testmultiplegenomes.RAST.CDS.731 or Ligilactobacillus_salivarius_MAG_01__testmultiplegenomes.RAST.CDS.739

59. enoyl-[acyl-carrier-protein] reductase (NADH) (n-C6:0), EC 2.3.1.-
   H+ + NADH + trans-Hex-2-enoyl-[acyl-carrier protein] -> Hexanoyl-ACP (n-C6:0ACP) + NAD+  (cytosol)
   Genes: Ligilactobacillus_salivarius_MAG_01__testmultiplegenomes.RAST.CDS.743 or Ligilactobacillus_salivarius_MAG_01__testmultiplegenomes.RAST.CDS.1091

60. 3-oxoacyl-[acyl-carrier-protein] synthase (n-C8:0), EC 2.3.1.86
   H+ + Hexanoyl-ACP (n-C6:0ACP) + Malonyl-[acyl-carrier protein] -> 3-Oxooctanoyl-[acyl-carrier protein] + acyl carrier protein + CO2  (cytosol)
   Genes: Ligilactobacillus_salivarius_MAG_01__testmultiplegenomes.RAST.CDS.737

61. 3-oxoacyl-[acyl-carrier-protein] reductase (n-C8:0), EC 1.1.1.100, 2.3.1.-, 2.3.1.85
   3-Oxooctanoyl-[acyl-carrier protein] + H+ + NADPH <-> (R)-3-Hydroxyoctanoyl-[acyl-carrier protein] + NADP+  (cytosol)
   Genes: Ligilactobacillus_salivarius_MAG_01__testmultiplegenomes.RAST.CDS.736

62. 3-hydroxyacyl-[acyl-carrier-protein] dehydratase (n-C8:0), EC 2.3.1.-, 2.3.1.85, 2.3.1.86
   (R)-3-Hydroxyoctanoyl-[acyl-carrier protein] -> H2O + trans-Oct-2-enoyl-[acyl-carrier protein]  (cytosol)
   Genes: Ligilactobacillus_salivarius_MAG_01__testmultiplegenomes.RAST.CDS.731 or Ligilactobacillus_salivarius_MAG_01__testmultiplegenomes.RAST.CDS.739

63. enoyl-[acyl-carrier-protein] reductase (NADH) (n-C8:0), EC 2.3.1.-
   H+ + NADH + trans-Oct-2-enoyl-[acyl-carrier protein] -> NAD+ + Octanoyl-ACP (n-C8:0ACP)  (cytosol)
   Genes: Ligilactobacillus_salivarius_MAG_01__testmultiplegenomes.RAST.CDS.743 or Ligilactobacillus_salivarius_MAG_01__testmultiplegenomes.RAST.CDS.1091

64. 3-oxoacyl-[acyl-carrier-protein] synthase (n-C10:0), EC 2.3.1.86
   H+ + Malonyl-[acyl-carrier protein] + Octanoyl-ACP (n-C8:0ACP) -> 3-Oxodecanoyl-[acyl-carrier protein] + acyl carrier protein + CO2  (cytosol)
   Genes: Ligilactobacillus_salivarius_MAG_01__testmultiplegenomes.RAST.CDS.737

65. 3-oxoacyl-[acyl-carrier-protein] reductase (n-C10:0), EC 1.1.1.100, 2.3.1.-, 2.3.1.85
   3-Oxodecanoyl-[acyl-carrier protein] + H+ + NADPH <-> (R)-3-Hydroxydecanoyl-[acyl-carrier protein] + NADP+  (cytosol)
   Genes: Ligilactobacillus_salivarius_MAG_01__testmultiplegenomes.RAST.CDS.736

66. 3-hydroxyacyl-[acyl-carrier-protein] dehydratase (n-C10:0), EC 2.3.1.-, 2.3.1.85, 2.3.1.86
   (R)-3-Hydroxydecanoyl-[acyl-carrier protein] -> H2O + trans-Dec-2-enoyl-[acyl-carrier protein]  (cytosol)

67. enoyl-[acyl-carrier-protein] reductase (NADH) (n-C10:0), EC 2.3.1.-
   H+ + NADH + trans-Dec-2-enoyl-[acyl-carrier protein] -> Decanoyl-ACP (n-C10:0ACP) + NAD+  (cytosol)
   Genes: Ligilactobacillus_salivarius_MAG_01__testmultiplegenomes.RAST.CDS.743 or Ligilactobacillus_salivarius_MAG_01__testmultiplegenomes.RAST.CDS.1091

Genes: Ligilactobacillus_salivarius_MAG_01__testmultiplegenomes.RAST.CDS.731, Ligilactobacillus_salivarius_MAG_01__testmultiplegenomes.RAST.CDS.739, Ligilactobacillus_salivarius_MAG_01__testmultiplegenomes.RAST.CDS.736, Ligilactobacillus_salivarius_MAG_01__testmultiplegenomes.RAST.CDS.737, Ligilactobacillus_salivarius_MAG_01__testmultiplegenomes.RAST.CDS.1492, Ligilactobacillus_salivarius_MAG_01__testmultiplegenomes.RAST.CDS.734, Ligilactobacillus_salivarius_MAG_01__testmultiplegenomes.RAST.CDS.743, Ligilactobacillus_salivarius_MAG_01__testmultiplegenomes.RAST.CDS.1091, Ligilactobacillus_salivarius_MAG_01__testmultiplegenomes.RAST.CDS.1830

Subsystem: Fatty acid synthesis